Transport, periplasmatic in Campylobacter jejuni subsp jejuni 110 21
Subsystem of AGORA2 Campylobacter jejuni subsp jejuni 110 21, a genome-scale metabolic model of Campylobacter jejuni subsp jejuni 110 21, version 2.01. It holds 213 reactions.

1. 2-Demethylmenaquinone 8 diffusion extracellular to periplasm (2DMMQ8tex)
   2-Demethylmenaquinone 8 [extracellular space] <=> 2-Demethylmenaquinone 8 [periplasm]

2. 2-Demethylmenaquinone 8 uptake via ABC transporter, periplasmatic (2DMMQ8abcpp)
   2-Demethylmenaquinone 8 [periplasm] + ATP [cytosol] + H2O [cytosol] => 2-Demethylmenaquinone 8 [cytosol] + ADP [cytosol] + H+ [cytosol] + phosphate [cytosol]

3. 7-Aminoclonazepam diffusion extracellular to periplasm (7A_CZPtex)
   7-Aminoclonazepam [extracellular space] <=> 7-Aminoclonazepam [periplasm]

4. 7-Aminoclonazepam transport, reversible, hypothetical reaction, periplasmatic (t7ACZPpp)
   7-Aminoclonazepam [periplasm] <=> 7-Aminoclonazepam [cytosol]

5. acetate diffusion extracellular to periplasm (ACtex)
   Acetate [extracellular space] <=> Acetate [periplasm]

6. acetate transporter, periplasmatic (ACtrpp)
   Acetate [periplasm] <=> Acetate [cytosol]

7. Adenine diffusion extracellular to periplasm (ADEtex)
   Adenine [extracellular space] <=> Adenine [periplasm]

8. 2-Oxoglutarate diffusion extracellular to periplasm (AKGtex)
   2-Oxoglutarate [extracellular space] <=> 2-Oxoglutarate [periplasm]

9. 2-oxoglutarate reversible transport via symport, periplasmatic (AKGt2rpp)
   2-Oxoglutarate [periplasm] + H+ [periplasm] <=> 2-Oxoglutarate [cytosol] + H+ [cytosol]

10. L-alanyl-L-aspartate diffusion extracellular to periplasm (ALAASPtex)
   L-alanyl-L-aspartate [extracellular space] <=> L-alanyl-L-aspartate [periplasm]

11. L-alanyl-L-aspartate transport via ABC system, periplasmatic (ALAASPabcpp)
   L-alanyl-L-aspartate [periplasm] + ATP [cytosol] + H2O [cytosol] => ADP [cytosol] + L-alanyl-L-aspartate [cytosol] + H+ [cytosol] + phosphate [cytosol]

12. L-alanyl-L-glutamine diffusion extracellular to periplasm (ALAGLNtex)
   L-alanyl-L-glutamine [extracellular space] <=> L-alanyl-L-glutamine [periplasm]

13. L-alanyl-L-glutamine transport via ABC system, periplasmatic (ALAGLNabcpp)
   L-alanyl-L-glutamine [periplasm] + ATP [cytosol] + H2O [cytosol] => ADP [cytosol] + L-alanyl-L-glutamine [cytosol] + H+ [cytosol] + phosphate [cytosol]

14. L-alanyl-L-glutamate diffusion extracellular to periplasm (ALAGLUtex)
   L-alanyl-L-glutamate [extracellular space] <=> L-alanyl-L-glutamate [periplasm]

15. L-alanyl-L-glutamate transport via ABC system, periplasmatic (ALAGLUabcpp)
   L-alanyl-L-glutamate [periplasm] + ATP [cytosol] + H2O [cytosol] => ADP [cytosol] + L-alanyl-L-glutamate [cytosol] + H+ [cytosol] + phosphate [cytosol]

16. L-alanylglycine diffusion extracellular to periplasm (ALAGLYtex)
   L-alanylglycine [extracellular space] <=> L-alanylglycine [periplasm]

17. L-alanylglycine transport via ABC system, periplasmatic (ALAGLYabcpp)
   L-alanylglycine [periplasm] + ATP [cytosol] + H2O [cytosol] => ADP [cytosol] + L-alanylglycine [cytosol] + H+ [cytosol] + phosphate [cytosol]

18. L-alanyl-L-histidine diffusion extracellular to periplasm (ALAHIStex)
   L-alanyl-L-histidine [extracellular space] <=> L-alanyl-L-histidine [periplasm]

19. L-alanyl-L-histidine transport via ABC system, periplasmatic (ALAHISabcpp)
   L-alanyl-L-histidine [periplasm] + ATP [cytosol] + H2O [cytosol] => ADP [cytosol] + L-alanyl-L-histidine [cytosol] + H+ [cytosol] + phosphate [cytosol]

20. L-alanyl-L-leucine diffusion extracellular to periplasm (ALALEUtex)
   L-alanyl-L-leucine [extracellular space] <=> L-alanyl-L-leucine [periplasm]

21. L-alanyl-L-leucine transport via ABC system, periplasmatic (ALALEUabcpp)
   L-alanyl-L-leucine [periplasm] + ATP [cytosol] + H2O [cytosol] => ADP [cytosol] + L-alanyl-L-leucine [cytosol] + H+ [cytosol] + phosphate [cytosol]

22. L-alanyl-L-threonine diffusion extracellular to periplasm (ALATHRtex)
   L-alanyl-L-threonine [extracellular space] <=> L-alanyl-L-threonine [periplasm]

23. L-alanyl-L-threonine transport via ABC system, periplasmatic (ALATHRabcpp)
   L-alanyl-L-threonine [periplasm] + ATP [cytosol] + H2O [cytosol] => ADP [cytosol] + L-alanyl-L-threonine [cytosol] + H+ [cytosol] + phosphate [cytosol]

24. 7-Amino Nitrozepam diffusion extracellular to periplasm (ANZPtex)
   7-Amino Nitrozepam [extracellular space] <=> 7-Amino Nitrozepam [periplasm]

25. 7-Amino Nitrozepam transport, reversible, hypothetical reaction, periplasmatic (tANZPpp)
   7-Amino Nitrozepam [periplasm] <=> 7-Amino Nitrozepam [cytosol]

26. L-asparagine diffusion extracellular to periplasm (ASN_Ltex)
   L-asparagine [extracellular space] <=> L-asparagine [periplasm]

27. L-asparagine reversible transport via proton symport, periplasmatic (ASNt2rpp)
   L-asparagine [periplasm] + H+ [periplasm] <=> L-asparagine [cytosol] + H+ [cytosol]

28. arsenite diffusion extracellular to periplasm (ASO3tex)
   arsenite [extracellular space] <=> arsenite [periplasm]

29. arsenite transport via diffusion, periplasmatic (ASO3tpp)
   arsenite [periplasm] <=> arsenite [cytosol]

30. arsenate diffusion extracellular to periplasm (ASO4tex)
   arsenate [extracellular space] <=> arsenate [periplasm]

31. Arsenate transport via permease, periplasmatic (ASO4tpp)
   arsenate [periplasm] <=> arsenate [cytosol]

32. L-aspartate diffusion extracellular to periplasm (ASP_Ltex)
   L-aspartate [extracellular space] <=> L-aspartate [periplasm]

33. L-asparate transport via proton symport (3 H), periplasmatic (ASPt2_3pp)
   L-aspartate [periplasm] + 3 H+ [periplasm] => L-aspartate [cytosol] + 3 H+ [cytosol]

34. L-aspartate transport in via proton symport, periplasmatic (ASPt2pp)
   L-aspartate [periplasm] + H+ [periplasm] => L-aspartate [cytosol] + H+ [cytosol]

35. Benzamide transport via proton symport, periplasm (BZAMt2rpp)
   Benzamide [periplasm] + H+ [periplasm] <=> Benzamide [cytosol] + H+ [cytosol]

36. beta-glucuronidase reaction product export Benzoate, periplasmatic (BZtepp)
   benzoate [cytosol] => benzoate [periplasm]

37. benzoate diffusion extracellular to periplasm (BZtex)
   benzoate [extracellular space] <=> benzoate [periplasm]

38. chenodeoxycholate diffusion extracellular to periplasm (C02528tex)
   chenodeoxycholate [extracellular space] <=> chenodeoxycholate [periplasm]

39. calcium(2+) diffusion extracellular to periplasm (CA2tex), EC 3.6.3.8
   calcium(2+) [extracellular space] <=> calcium(2+) [periplasm]

40. Calcium transport via proton antiport, irreversible, periplasmatic (CAt4ipp)
   calcium(2+) [periplasm] + H+ [cytosol] => calcium(2+) [cytosol] + H+ [periplasm]

41. cadmium transport out via ABC system, periplasmatic (CD2abc1pp)
   ATP [cytosol] + Cadmium [cytosol] + H2O [cytosol] => ADP [cytosol] + Cadmium [periplasm] + H+ [cytosol] + phosphate [cytosol]

42. cadmium transport out via antiport, reversible, periplasmatic (CD2t6rpp)
   Cadmium [cytosol] + H+ [periplasm] + potassium [periplasm] <=> Cadmium [periplasm] + H+ [cytosol] + potassium [cytosol]

43. Cadmium diffusion extracellular to periplasm (CD2tex)
   Cadmium [extracellular space] <=> Cadmium [periplasm]

44. potassium transport via uniport reversible (facilitated diffusion), periplasmatic (Kt1rpp)
   potassium [periplasm] <=> potassium [cytosol]

45. potassium proton antiporter irreversible, periplasmatic (Kt3pp)
   H+ [periplasm] + potassium [cytosol] => H+ [cytosol] + potassium [periplasm]

46. potassium diffusion extracellular to periplasm (Ktex)
   potassium [extracellular space] <=> potassium [periplasm]

47. ZN2t4, periplasmatic (ZN2t4pp)
   H+ [periplasm] + potassium [periplasm] + Zinc [cytosol] <=> H+ [cytosol] + potassium [cytosol] + Zinc [periplasm]

48. Zinc diffusion extracellular to periplasm (ZN2tex)
   Zinc [extracellular space] <=> Zinc [periplasm]

49. zinc transport via ABC system, periplasmatic (ZNabcpp), EC 3.6.3.5
   ATP [cytosol] + H2O [cytosol] + Zinc [periplasm] => ADP [cytosol] + H+ [cytosol] + phosphate [cytosol] + Zinc [cytosol]

50. L-cysteinylglycine diffusion extracellular to periplasm (CGLYtex)
   L-cysteinylglycine [extracellular space] <=> L-cysteinylglycine [periplasm]

51. L-cysteinylglycine transport via ABC system, periplasmatic (CGLYabcpp)
   ATP [cytosol] + L-cysteinylglycine [periplasm] + H2O [cytosol] => ADP [cytosol] + L-cysteinylglycine [cytosol] + H+ [cytosol] + phosphate [cytosol]

52. Chloramphenicol diffusion extracellular to periplasm (CHLPHNCLtex)
   Chloramphenicol [extracellular space] <=> Chloramphenicol [periplasm]

53. Chloramphenicol transport, reversible, hypothetical reaction, periplasmatic (tCAPpp)
   Chloramphenicol [periplasm] <=> Chloramphenicol [cytosol]

54. Cholate diffusion extracellular to periplasm (CHOLATEtex)
   Cholate [extracellular space] <=> Cholate [periplasm]

55. Citrate diffusion extracellular to periplasm (CITtex)
   Citrate [extracellular space] <=> Citrate [periplasm]

56. citrate transport in via proton symport, periplasmatic (CITt2pp)
   Citrate [periplasm] + H+ [periplasm] => Citrate [cytosol] + H+ [cytosol]

57. Chloride diffusion extracellular to periplasm (CLtex)
   Chloride [extracellular space] <=> Chloride [periplasm]

58. Major Facilitator(MFS) TCDB:2.A.1.14.6, periplasmatic (r2137pp)
   Chloride [periplasm] <=> Chloride [cytosol]

59. carbon dioxide diffusion extracellular to periplasm (CO2tex)
   CO2 [extracellular space] <=> CO2 [periplasm]

60. CO2 Transporter via Diffusion, periplasmatic (CO2tpp)
   CO2 [periplasm] <=> CO2 [cytosol]

61. Co2+ diffusion extracellular to periplasm (COBALT2tex)
   Co2+ [extracellular space] <=> Co2+ [periplasm]

62. cobalt transport in/out via permease (no H+), periplasmatic (COBALTt5pp)
   Co2+ [cytosol] <=> Co2+ [periplasm]

63. Cu2+ diffusion extracellular to periplasm (CU2tex)
   Cu2+ [extracellular space] <=> Cu2+ [periplasm]

64. Copper transport via ABC system, periplasmatic (Cuabcpp)
   ATP [cytosol] + Cu2+ [periplasm] + H2O [cytosol] => ADP [cytosol] + Cu2+ [cytosol] + H+ [cytosol] + phosphate [cytosol]

65. Copper export via ATPase, periplasmatic (Cut1pp)
   ATP [cytosol] + Cu2+ [cytosol] + H2O [cytosol] => ADP [cytosol] + Cu2+ [periplasm] + H+ [cytosol] + phosphate [cytosol]

66. L-cysteine diffusion extracellular to periplasm (CYS_Ltex)
   L-cysteine [extracellular space] <=> L-cysteine [periplasm]

67. L-cysteine reversible transport via proton symport, periplasmatic (CYSt2rpp)
   L-cysteine [periplasm] + H+ [periplasm] <=> L-cysteine [cytosol] + H+ [cytosol]

68. Clonazepam diffusion extracellular to periplasm (CZPtex)
   Clonazepam [extracellular space] <=> Clonazepam [periplasm]

69. Clonazepam transport, reversible, hypothetical reaction, periplasmatic (tCZPpp)
   Clonazepam [periplasm] <=> Clonazepam [cytosol]

70. deoxycholic acid diffusion extracellular to periplasm (DCHACtex)
   deoxycholic acid [extracellular space] <=> deoxycholic acid [periplasm]

71. laurate diffusion extracellular to periplasm (DDCAtex)
   laurate [extracellular space] <=> laurate [periplasm]

72. Fatty acid (dodecanoate) transport via facilitated irreversible diffusion, periplasmatic (DDCAtpp)
   laurate [periplasm] <=> laurate [cytosol]

73. glycochenodeoxycholate diffusion extracellular to periplasm (DGCHOLtex)
   glycochenodeoxycholate [extracellular space] <=> glycochenodeoxycholate [periplasm]

74. Dimethyl sulfoxide diffusion extracellular to periplasm (DMSOtex)
   Dimethyl sulfoxide [extracellular space] <=> Dimethyl sulfoxide [periplasm]

75. Dimethyl sulfide diffusion extracellular to periplasm (DMStex)
   Dimethyl sulfide [extracellular space] <=> Dimethyl sulfide [periplasm]

76. Fe2+ diffusion extracellular to periplasm (FE2tex)
   Fe2+ [extracellular space] <=> Fe2+ [periplasm]

77. iron (II) transport via ABC system, periplasmatic (FE2abcpp)
   ATP [cytosol] + Fe2+ [periplasm] + H2O [cytosol] => ADP [cytosol] + Fe2+ [cytosol] + H+ [cytosol] + phosphate [cytosol]

78. Fe3+ diffusion extracellular to periplasm (FE3tex)
   Fe3+ [extracellular space] <=> Fe3+ [periplasm]

79. iron (III) transport via ABC system, periplasmatic (FE3abcpp), EC 3.6.3.30
   ATP [cytosol] + Fe3+ [periplasm] + H2O [cytosol] => ADP [cytosol] + Fe3+ [cytosol] + H+ [cytosol] + phosphate [cytosol]

80. Ferrichrome diffusion extracellular to periplasm (FECRMtex)
   Ferrichrome [extracellular space] <=> Ferrichrome [periplasm]

81. Ferrichrome transport via ABC module, periplasmatic (FECRMabcpp), EC 3.6.3.34
   ATP [cytosol] + Ferrichrome [periplasm] + H2O [cytosol] => ADP [cytosol] + Ferrichrome [cytosol] + H+ [cytosol] + phosphate [cytosol]

82. Fumarate diffusion extracellular to periplasm (FUMtex)
   Fumarate [extracellular space] <=> Fumarate [periplasm]

83. fumarate reversible transport via symport, periplasmatic (FUMt2rpp)
   Fumarate [periplasm] + H+ [periplasm] <=> Fumarate [cytosol] + H+ [cytosol]

84. D-Galactose diffusion extracellular to periplasm (GALtex)
   D-Galactose [extracellular space] <=> D-Galactose [periplasm]

85. D-Galactose Transport via Proton Symport, periplasmatic (GALt2_2pp)
   D-Galactose [periplasm] + 2 H+ [periplasm] <=> D-Galactose [cytosol] + 2 H+ [cytosol]

86. glycolaldehyde diffusion extracellular to periplasm (GCALDtex)
   glycolaldehyde [extracellular space] <=> glycolaldehyde [periplasm]

87. Glycoaldehydye reversible transport, periplasmatic (GCALDtpp)
   glycolaldehyde [periplasm] <=> glycolaldehyde [cytosol]

88. Glycocholate diffusion extracellular to periplasm (GCHOLAtex)
   glycocholate [extracellular space] <=> glycocholate [periplasm]

89. D-glucose diffusion extracellular to periplasm (GLC_Dtex)
   D-glucose [extracellular space] <=> D-glucose [periplasm]

90. D-glucose transport in via proton symport, periplasmatic (GLCt2pp)
   D-glucose [periplasm] + H+ [periplasm] => D-glucose [cytosol] + H+ [cytosol]

91. L-glutamate diffusion extracellular to periplasm (GLU_Ltex)
   L-glutamate [extracellular space] <=> L-glutamate [periplasm]

92. Na+/glutamate symport (reversible), periplasmatic (GLUt4rpp)
   L-glutamate [periplasm] + Sodium [periplasm] <=> L-glutamate [cytosol] + Sodium [cytosol]

93. Glycyl-L-asparagine diffusion extracellular to periplasm (GLYASNtex)
   Glycyl-L-asparagine [extracellular space] <=> Glycyl-L-asparagine [periplasm]

94. Glycyl-L-asparagine transport via ABC system, periplasmatic (GLYASNabcpp)
   ATP [cytosol] + Glycyl-L-asparagine [periplasm] + H2O [cytosol] => ADP [cytosol] + Glycyl-L-asparagine [cytosol] + H+ [cytosol] + phosphate [cytosol]

95. Glycyl-L-aspartate diffusion extracellular to periplasm (GLYASPtex)
   Glycyl-L-aspartate [extracellular space] <=> Glycyl-L-aspartate [periplasm]

96. Glycyl-L-aspartate transport via ABC system, periplasmatic (GLYASPabcpp)
   ATP [cytosol] + Glycyl-L-aspartate [periplasm] + H2O [cytosol] => ADP [cytosol] + Glycyl-L-aspartate [cytosol] + H+ [cytosol] + phosphate [cytosol]

97. Gly-Cys diffusion extracellular to periplasm (GLYCYStex)
   Gly-Cys [extracellular space] <=> Gly-Cys [periplasm]

98. Gly-Cys ABC transporter, periplasmatic (GLYCYSabcpp)
   ATP [cytosol] + Gly-Cys [periplasm] + H2O [cytosol] => ADP [cytosol] + Gly-Cys [cytosol] + H+ [cytosol] + phosphate [cytosol]

99. Glycyl-L-glutamine diffusion extracellular to periplasm (GLYGLNtex)
   Glycyl-L-glutamine [extracellular space] <=> Glycyl-L-glutamine [periplasm]

100. Glycyl-L-glutamine transport via ABC system, periplasmatic (GLYGLNabcpp)
   ATP [cytosol] + Glycyl-L-glutamine [periplasm] + H2O [cytosol] => ADP [cytosol] + Glycyl-L-glutamine [cytosol] + H+ [cytosol] + phosphate [cytosol]

101. Glycyl-L-glutamate diffusion extracellular to periplasm (GLYGLUtex)
   Glycyl-L-glutamate [extracellular space] <=> Glycyl-L-glutamate [periplasm]

102. Glycyl-L-glutamate transport via ABC system, periplasmatic (GLYGLUabcpp)
   ATP [cytosol] + Glycyl-L-glutamate [periplasm] + H2O [cytosol] => ADP [cytosol] + Glycyl-L-glutamate [cytosol] + H+ [cytosol] + phosphate [cytosol]

103. Glycylleucine diffusion extracellular to periplasm (GLYLEUtex)
   Glycylleucine [extracellular space] <=> Glycylleucine [periplasm]

104. Transport of Glycylleucine by the Apical Pept1 Amino Acid Transporters, periplasmatic (GLYLEUPEPT1tcpp)
   Glycylleucine [periplasm] + H+ [periplasm] => Glycylleucine [cytosol] + H+ [cytosol]

105. Glycyl-L-methionine diffusion extracellular to periplasm (GLYMETtex)
   Glycyl-L-methionine [extracellular space] <=> Glycyl-L-methionine [periplasm]

106. Glycyl-L-methionine transport via ABC system, periplasmatic (GLYMETabcpp)
   ATP [cytosol] + Glycyl-L-methionine [periplasm] + H2O [cytosol] => ADP [cytosol] + Glycyl-L-methionine [cytosol] + H+ [cytosol] + phosphate [cytosol]

107. Glycylphenylalanine diffusion extracellular to periplasm (GLYPHEtex)
   Glycylphenylalanine [extracellular space] <=> Glycylphenylalanine [periplasm]

108. Glycyl-L-phenylalanine transport via ABC system, periplasmatic (GLYPHEabcpp)
   ATP [cytosol] + Glycylphenylalanine [periplasm] + H2O [cytosol] => ADP [cytosol] + Glycylphenylalanine [cytosol] + H+ [cytosol] + phosphate [cytosol]

109. Glycylproline diffusion extracellular to periplasm (GLYPROtex)
   Glycylproline [extracellular space] <=> Glycylproline [periplasm]

110. Glycyl-L-proline transport via ABC system, periplasmatic (GLYPROabcpp)
   ATP [cytosol] + Glycylproline [periplasm] + H2O [cytosol] => ADP [cytosol] + Glycylproline [cytosol] + H+ [cytosol] + phosphate [cytosol]

111. Glycyl-L-tyrosine diffusion extracellular to periplasm (GLYTYRtex)
   Glycyl-L-tyrosine [extracellular space] <=> Glycyl-L-tyrosine [periplasm]

112. Glycyl-L-tyrosine transport via ABC system, periplasmatic (GLYTYRabcpp)
   ATP [cytosol] + Glycyl-L-tyrosine [periplasm] + H2O [cytosol] => ADP [cytosol] + Glycyl-L-tyrosine [cytosol] + H+ [cytosol] + phosphate [cytosol]

113. Glycine diffusion extracellular to periplasm (GLYtex)
   Glycine [extracellular space] <=> Glycine [periplasm]

114. Water diffusion extracellular to periplasm (H2Otex)
   H2O [extracellular space] <=> H2O [periplasm]

115. H2O Transport via Diffusion, periplasmatic (H2Otpp)
   H2O [periplasm] <=> H2O [cytosol]

116. Mercury (Hg+2) ABC transporter, periplasmatic (HG2abcpp)
   ATP [cytosol] + H2O [cytosol] + Hg2+ [cytosol] => ADP [cytosol] + H+ [cytosol] + Hg2+ [periplasm] + phosphate [cytosol]

117. Hg2+ diffusion extracellular to periplasm (HG2tex)
   Hg2+ [extracellular space] <=> Hg2+ [periplasm]

118. proton diffusion extracellular to periplasm (Htex)
   H+ [extracellular space] <=> H+ [periplasm]

119. L-isoleucine diffusion extracellular to periplasm (ILE_Ltex)
   L-isoleucine [extracellular space] <=> L-isoleucine [periplasm]

120. L-isoleucine transport via ABC system, periplasmatic (ILEabcpp)
   ATP [cytosol] + H2O [cytosol] + L-isoleucine [periplasm] => ADP [cytosol] + H+ [cytosol] + L-isoleucine [cytosol] + phosphate [cytosol]

121. D-lactate diffusion extracellular to periplasm (LAC_Dtex)
   D-lactate [extracellular space] <=> D-lactate [periplasm]

122. D-Lactate Transport via Proton Symport, periplasmatic (D_LACt2pp)
   H+ [periplasm] + D-lactate [periplasm] <=> H+ [cytosol] + D-lactate [cytosol]

123. L-lactate diffusion extracellular to periplasm (LAC_Ltex)
   L-lactate [extracellular space] <=> L-lactate [periplasm]

124. L-Lactate Reversible Transport via Proton Symport, periplasmatic (L_LACt2rpp)
   H+ [periplasm] + L-lactate [periplasm] <=> H+ [cytosol] + L-lactate [cytosol]

125. L-leucine diffusion extracellular to periplasm (LEU_Ltex)
   L-leucine [extracellular space] <=> L-leucine [periplasm]

126. L-leucine transport via ABC system, periplasmatic (LEUabcpp)
   ATP [cytosol] + H2O [cytosol] + L-leucine [periplasm] => ADP [cytosol] + H+ [cytosol] + L-leucine [cytosol] + phosphate [cytosol]

127. Glycodeoxycholic Acid diffusion extracellular to periplasm (M01989tex)
   Glycodeoxycholic Acid [extracellular space] <=> Glycodeoxycholic Acid [periplasm]

128. (S)-malate(2-) diffusion extracellular to periplasm (MAL_Ltex)
   L-malate [extracellular space] <=> L-malate [periplasm]

129. na1[c]/malate symporter, periplasmatic (MALNAtpp)
   L-malate [periplasm] + Sodium [periplasm] <=> L-malate [cytosol] + Sodium [cytosol]

130. L-malate reversible transport via proton symport, periplasmatic (MALt2rpp)
   H+ [periplasm] + L-malate [periplasm] <=> H+ [cytosol] + L-malate [cytosol]

131. methanol diffusion extracellular to periplasm (MEOHtex)
   methanol [extracellular space] <=> methanol [periplasm]

132. Methanol Diffusion, periplasmatic (MEOHt2pp)
   methanol [periplasm] <=> methanol [cytosol]

133. L-methionyl-L-alanine diffusion extracellular to periplasm (METALAtex)
   L-methionyl-L-alanine [extracellular space] <=> L-methionyl-L-alanine [periplasm]

134. L-methionyl-L-alanine transport via ABC system, periplasmatic (METALAabcpp)
   ATP [cytosol] + H2O [cytosol] + L-methionyl-L-alanine [periplasm] => ADP [cytosol] + H+ [cytosol] + L-methionyl-L-alanine [cytosol] + phosphate [cytosol]

135. L-methionine-R-sulfoxide diffusion extracellular to periplasm (METSOX_R_Ltex)
   L-methionine-R-sulfoxide [extracellular space] <=> L-methionine-R-sulfoxide [periplasm]

136. L-methionine R-oxide transport via ABC system, periplasmatic (METSOX2abcpp)
   ATP [cytosol] + H2O [cytosol] + L-methionine-R-sulfoxide [periplasm] => ADP [cytosol] + H+ [cytosol] + L-methionine-R-sulfoxide [cytosol] + phosphate [cytosol]

137. L-Methionine Sulfoxide diffusion extracellular to periplasm (METSOX_S_Ltex)
   L-Methionine Sulfoxide [extracellular space] <=> L-Methionine Sulfoxide [periplasm]

138. L-methionine S-oxide transport via ABC system, periplasmatic (METSOX1abcpp)
   ATP [cytosol] + H2O [cytosol] + L-Methionine Sulfoxide [periplasm] => ADP [cytosol] + H+ [cytosol] + L-Methionine Sulfoxide [cytosol] + phosphate [cytosol]

139. D-Methionine diffusion extracellular to periplasm (MET_Dtex)
   D-Methionine [extracellular space] <=> D-Methionine [periplasm]

140. D-methionine transport via ABC system, periplasmatic (METDabcpp)
   ATP [cytosol] + H2O [cytosol] + D-Methionine [periplasm] => ADP [cytosol] + H+ [cytosol] + D-Methionine [cytosol] + phosphate [cytosol]

141. L-methionine diffusion extracellular to periplasm (MET_Ltex)
   L-methionine [extracellular space] <=> L-methionine [periplasm]

142. L-methionine transport via ABC system, periplasmatic (METabcpp)
   ATP [cytosol] + H2O [cytosol] + L-methionine [periplasm] => ADP [cytosol] + H+ [cytosol] + L-methionine [cytosol] + phosphate [cytosol]

143. magnesium diffusion extracellular to periplasm (MG2tex)
   magnesium [extracellular space] <=> magnesium [periplasm]

144. magnesium transport via ABC system, periplasmatic (MG2abcpp)
   ATP [cytosol] + H2O [cytosol] + magnesium [periplasm] => ADP [cytosol] + H+ [cytosol] + magnesium [cytosol] + phosphate [cytosol]

145. magnesium transport in/out via permease (no H+), periplasmatic (MGt5pp)
   magnesium [cytosol] <=> magnesium [periplasm]

146. Menaquinone Secretion/ Uptake (Menaquinone 8), periplasmatic (MK8tpp)
   Menaquinone 8 [cytosol] <=> Menaquinone 8 [periplasm]

147. Menaquinone 8 diffusion extracellular to periplasm (MQN8tex)
   Menaquinone 8 [extracellular space] <=> Menaquinone 8 [periplasm]

148. Mn2+ diffusion extracellular to periplasm (MN2tex)
   Mn2+ [extracellular space] <=> Mn2+ [periplasm]

149. manganese transport in via proton symport, periplasmatic (MNt2pp)
   H+ [periplasm] + Mn2+ [periplasm] => H+ [cytosol] + Mn2+ [cytosol]

150. Sodium diffusion extracellular to periplasm (NA1tex)
   Sodium [extracellular space] <=> Sodium [periplasm]

151. Nicotinate diffusion extracellular to periplasm (NACtex)
   Nicotinate [extracellular space] <=> Nicotinate [periplasm]

152. sodium transport out via proton antiport, periplasmatic (NAt3pp)
   H+ [periplasm] + Sodium [cytosol] => H+ [cytosol] + Sodium [periplasm]

153. Nicotinamide transport by proton symport reversible, periplasmatic (NCAMt2rpp)
   H+ [cytosol] + Nicotinamide [cytosol] <=> H+ [periplasm] + Nicotinamide [periplasm]

154. Nicotinamide diffusion extracellular to periplasm (NCAMtex)
   Nicotinamide [extracellular space] <=> Nicotinamide [periplasm]

155. Nitrosochloramphenicol diffusion extracellular to periplasm (NCHLPHNCLtex)
   Nitrosochloramphenicol [extracellular space] <=> Nitrosochloramphenicol [periplasm]

156. Nitrosochloramphenicol transport, reversible, hypothetical reaction, periplasmatic (tNCAPpp)
   Nitrosochloramphenicol [periplasm] <=> Nitrosochloramphenicol [cytosol]

157. Transport of Ammonium ion, periplasmatic (NH4tbpp)
   Ammonium [periplasm] <=> Ammonium [cytosol]

158. Ammonium diffusion extracellular to periplasm (NH4tex)
   Ammonium [extracellular space] <=> Ammonium [periplasm]

159. NMN diffusion extracellular to periplasm (NMNtex)
   NMN [extracellular space] <=> NMN [periplasm]

160. Nitrite diffusion extracellular to periplasm (NO2tex)
   Nitrite [extracellular space] <=> Nitrite [periplasm]

161. Nitrate diffusion extracellular to periplasm (NO3tex)
   Nitrate [extracellular space] <=> Nitrate [periplasm]

162. Nitrazepam, Benzalin, Neozepam diffusion extracellular to periplasm (NZPtex)
   Nitrazepam, Benzalin, Neozepam [extracellular space] <=> Nitrazepam, Benzalin, Neozepam [periplasm]

163. Nitrazepam transport, reversible, hypothetical reaction, periplasmatic (tNZPpp)
   Nitrazepam, Benzalin, Neozepam [periplasm] <=> Nitrazepam, Benzalin, Neozepam [cytosol]

164. O2 transport in via diffusion, periplasmatic (O2t5ipp)
   O2 [periplasm] => O2 [cytosol]

165. O2 diffusion extracellular to periplasm (O2tex)
   O2 [extracellular space] <=> O2 [periplasm]

166. Oxalate secretion by diffusion, periplasmatic (OXAtepp)
   oxalate(2-) [cytosol] => oxalate(2-) [periplasm]

167. oxalate(2-) diffusion extracellular to periplasm (OXAtex)
   oxalate(2-) [extracellular space] <=> oxalate(2-) [periplasm]

168. Lead diffusion extracellular to periplasm (PBtex)
   Lead [extracellular space] <=> Lead [periplasm]

169. Lead (Pb+2) ABC transporter, periplasmatic (PBtpp)
   ATP [cytosol] + H2O [cytosol] + Lead [cytosol] => ADP [cytosol] + H+ [cytosol] + Lead [periplasm] + phosphate [cytosol]

170. p-Cresol diffusion extracellular to periplasm (PCRESOLtex)
   p-Cresol [extracellular space] <=> p-Cresol [periplasm]

171. p-cresol transport via proton symport, periplasmatic (PCRESOLt2rpp)
   H+ [periplasm] + p-Cresol [periplasm] <=> H+ [cytosol] + p-Cresol [cytosol]

172. Protoheme diffusion extracellular to periplasm (PHEMEtex)
   Protoheme [extracellular space] <=> Protoheme [periplasm]

173. Heme transport via ABC system, periplasmatic (HEMEtipp)
   ATP [cytosol] + H2O [cytosol] + Protoheme [periplasm] => ADP [cytosol] + H+ [cytosol] + Protoheme [cytosol] + phosphate [cytosol]

174. Pimelate diffusion extracellular to periplasm (PIMEtex)
   Pimelate [extracellular space] <=> Pimelate [periplasm]

175. pimelate transport via diffusion, reversible, periplasmatic (PIMEtrpp)
   Pimelate [periplasm] <=> Pimelate [cytosol]

176. phosphate transport via ABC system, periplasmatic (PIabcpp)
   ATP [cytosol] + H2O [cytosol] + phosphate [periplasm] => ADP [cytosol] + H+ [cytosol] + 2 phosphate [cytosol]

177. PIt6b irreversible, periplasmatic (PIt6bipp)
   H+ [periplasm] + phosphate [periplasm] => H+ [cytosol] + phosphate [cytosol]

178. PIt7ir, periplasmatic (PIt7irpp)
   3 Sodium [periplasm] + phosphate [periplasm] => 3 Sodium [cytosol] + phosphate [cytosol]

179. hydrogenphosphate diffusion extracellular to periplasm (PItex)
   phosphate [extracellular space] <=> phosphate [periplasm]

180. (R)-Pantothenate diffusion extracellular to periplasm (PNTO_Rtex)
   (R)-Pantothenate [extracellular space] <=> (R)-Pantothenate [periplasm]

181. Pantothenate sodium symporter, periplasmatic (PNTOt4pp)
   Sodium [periplasm] + (R)-Pantothenate [periplasm] => Sodium [cytosol] + (R)-Pantothenate [cytosol]

182. Diphosphate export via proton symport, periplasmatic (PPIt2epp)
   H+ [cytosol] + Diphosphate [cytosol] => H+ [periplasm] + Diphosphate [periplasm]

183. Diphosphate diffusion extracellular to periplasm (PPItex)
   Diphosphate [extracellular space] <=> Diphosphate [periplasm]

184. L-proline diffusion extracellular to periplasm (PRO_Ltex)
   L-proline [extracellular space] <=> L-proline [periplasm]

185. Transport of Proline via Pat4, periplasmatic (PROPAT4tepp)
   L-proline [periplasm] <=> L-proline [cytosol]

186. L proline transport in via proton symport, periplasmatic (PROt2pp)
   H+ [periplasm] + L-proline [periplasm] => H+ [cytosol] + L-proline [cytosol]

187. Na+/Proline-L Symporter, periplasmatic (PROt4pp)
   Sodium [periplasm] + L-proline [periplasm] => Sodium [cytosol] + L-proline [cytosol]

188. pyruvate diffusion extracellular to periplasm (PYRtex)
   Pyruvate [extracellular space] <=> Pyruvate [periplasm]

189. Transport of Pyruvate Reversible via Proton Symport, periplasmatic (PYRt2rpp)
   H+ [periplasm] + Pyruvate [periplasm] <=> H+ [cytosol] + Pyruvate [cytosol]

190. Riboflavin diffusion extracellular to periplasm (RIBFLVtex)
   Riboflavin [extracellular space] <=> Riboflavin [periplasm]

191. riboflavin transport in via proton symport reversible, periplasmatic (RIBFLVt2rpp)
   H+ [periplasm] + Riboflavin [periplasm] <=> H+ [cytosol] + Riboflavin [cytosol]

192. L-serine diffusion extracellular to periplasm (SER_Ltex)
   L-serine [extracellular space] <=> L-serine [periplasm]

193. Major Facilitator (Mfs) Tcdb:2.A.18.8.1, periplasmatic (r2471pp)
   H+ [periplasm] + L-serine [periplasm] => H+ [cytosol] + L-serine [cytosol]

194. Major Facilitator (Mfs) Tcdb:2.A.1.44.1, periplasmatic (r2526pp)
   L-serine [periplasm] <=> L-serine [cytosol]

195. sulfate diffusion extracellular to periplasm (SO4tex)
   sulfate [extracellular space] <=> sulfate [periplasm]

196. sulfate transport in via proton symport, periplasmatic (SO4t2pp)
   H+ [periplasm] + sulfate [periplasm] <=> H+ [cytosol] + sulfate [cytosol]

197. Spermidine diffusion extracellular to periplasm (SPMDtex)
   Spermidine [extracellular space] <=> Spermidine [periplasm]

198. spermidine transport via ABC system, periplasmatic (SPMDabcpp), EC 3.6.3.31
   ATP [cytosol] + H2O [cytosol] + Spermidine [periplasm] => ADP [cytosol] + H+ [cytosol] + phosphate [cytosol] + Spermidine [cytosol]

199. Succinate diffusion extracellular to periplasm (SUCCtex)
   Succinate [extracellular space] <=> Succinate [periplasm]

200. Succintate transport via proton symport (3 H), periplasmatic (SUCCt2_3pp)
   3 H+ [periplasm] + Succinate [periplasm] => 3 H+ [cytosol] + Succinate [cytosol]

201. succinate transport via proton symport, periplasmatic (SUCCt2rpp)
   H+ [periplasm] + Succinate [periplasm] <=> H+ [cytosol] + Succinate [cytosol]

202. Taurine diffusion extracellular to periplasm (TAURtex)
   Taurine [extracellular space] <=> Taurine [periplasm]

203. Taurocholate diffusion extracellular to periplasm (TCHOLAtex)
   taurocholate [extracellular space] <=> taurocholate [periplasm]

204. taurochenodeoxycholate diffusion extracellular to periplasm (TDCHOLAtex)
   taurochenodeoxycholate [extracellular space] <=> taurochenodeoxycholate [periplasm]

205. Taurodeoxycholic acid diffusion extracellular to periplasm (TDECHOLAtex)
   Taurodeoxycholic acid [extracellular space] <=> Taurodeoxycholic acid [periplasm]

206. Thiamin diffusion extracellular to periplasm (THMtex)
   Thiamin [extracellular space] <=> Thiamin [periplasm]

207. thiamine transport via ABC system, periplasmatic (THMabcpp)
   ATP [cytosol] + H2O [cytosol] + Thiamin [periplasm] => ADP [cytosol] + H+ [cytosol] + phosphate [cytosol] + Thiamin [cytosol]

208. Trimethylamine N-oxide diffusion extracellular to periplasm (TMAOtex)
   Trimethylamine N-oxide [extracellular space] <=> Trimethylamine N-oxide [periplasm]

209. trimethylamine diffusion extracellular to periplasm (TMAtex)
   trimethylamine [extracellular space] <=> trimethylamine [periplasm]

210. tetradecanoate (n-C14:0) diffusion extracellular to periplasm (TTDCAtex)
   tetradecanoate (n-C14:0) [extracellular space] <=> tetradecanoate (n-C14:0) [periplasm]

211. Tetradecanoate transport via proton symport, periplasmatic (TTDCAt2pp)
   H+ [periplasm] + tetradecanoate (n-C14:0) [periplasm] => H+ [cytosol] + tetradecanoate (n-C14:0) [cytosol]

212. L-valine diffusion extracellular to periplasm (VAL_Ltex)
   L-valine [extracellular space] <=> L-valine [periplasm]

213. L-valine transport via ABC system, periplasmatic (VALabcpp)
   ATP [cytosol] + H2O [cytosol] + L-valine [periplasm] => ADP [cytosol] + H+ [cytosol] + phosphate [cytosol] + L-valine [cytosol]